archaetidylserine and archaetidylethanolamine biosynthesis in Granulicatella adiacens ATCC 49175
Subsystem of . (ModelSEED/MicrobiomeNotebooks), a genome-scale metabolic model of Granulicatella adiacens ATCC 49175. It holds 4 reactions.
The model file names no subsystems; reactions are grouped by the subsystem or pathway that their identifiers have in BiGG, VMH, KEGG or MetaCyc, so a group may be only a fragment of its pathway.

- (2S)-2,3-bis{[(3R,7R,11R)-3,7,11,15-tetramethylhexadecyl]oxy}propyl phosphate + CTP → 5'-O-[({[(2S)-2,3-bis{[(3R,7R,11R)-3,7,11,15-tetramethylhexadecyl]oxy}propoxy]phosphinato}oxy)phosphinato]cytidine + PPi in the cytosol. rxn44084_c0 (EC 2.7.7.67), no gene assigned.
- L-Serine + 5'-O-[({[(2S)-2,3-bis{[(3R,7R,11R)-3,7,11,15-tetramethylhexadecyl]oxy}propoxy]phosphinato}oxy)phosphinato]cytidine → CMP + H+ + (2S,8S,13R,17R,21R)-2-azaniumyl-13,17,21,25-tetramethyl-5-oxido-8-{[(3R,7R,11R)-3,7,11,15-tetramethylhexadecyl]oxy}-4,6,10-trioxa-5-phosphahexacosan-1-oate 5-oxide in the cytosol. rxn41413_c0 (EC 2.7.8.38), no gene assigned.
- H+ + (2S,8S,13R,17R,21R)-2-azaniumyl-13,17,21,25-tetramethyl-5-oxido-8-{[(3R,7R,11R)-3,7,11,15-tetramethylhexadecyl]oxy}-4,6,10-trioxa-5-phosphahexacosan-1-oate 5-oxide → CO2 + 2,3-O-phytanyl-sn-glycero-1-phosphoethanolamine in the cytosol. rxn45998_c0, no gene assigned.
- H+ + (2S,8S,12E,16E,20E)-2-azaniumyl-13,17,21,25-tetramethyl-5-oxido-8-{[(2E,6E,10E)-3,7,11,15-tetramethylhexadeca-2,6,10,14-tetraen-1-yl]oxy}-4,6,10-trioxa-5-phosphahexacosa-12,16,20,24-tetraen-1-oate 5-oxide → CO2 + 2,3-bis-O-geranylgeranyl-sn-glycero-1-phosphoethanolamine in the cytosol. archaetidylserine decarboxylase, no gene assigned.